One subsystem of blankName (saracardoso/Metabolic_Models), a genome-scale metabolic model of Homo sapiens: 40 reactions and 25 genes.

- LacCer pool + UDP-N-acetylglucosamine => H+ + lc3Cer + UDP in the cytosol. MAR00859 (EC 2.4.1.206), encoded by B3GNT5.
- lc3Cer + UDP-galactose => H+ + lc4Cer + UDP in the cytosol. MAR00860 (EC 2.4.1.86), encoded by B3GALT2 or B3GALT1 or B3GALT5.
- GDP-L-fucose + lc4Cer => GDP + H+ + IV2Fuc-Lc4Cer in the cytosol. MAR00864 (EC 2.4.1.69), encoded by FUT1 or FUT2. Closed in the default model.
- IV2Fuc-Lc4Cer + UDP-N-acetyl-D-galactosamine => H+ + type I A glycolipid + UDP in the cytosol. MAR00867 (EC 2.4.1.40), encoded by ABO. Closed in the default model.
- GDP-L-fucose + type I A glycolipid => fucacgalfucgalacglcgalgluside heparan sulfate + GDP + H+ in the cytosol. MAR00870 (EC 2.4.1.65), encoded by FUT5 or FUT6 or FUT3. Closed in the default model.
- IV2Fuc-Lc4Cer + UDP-galactose => H+ + type I B glycolipid + UDP in the cytosol. MAR00868 (EC 2.4.1.37), encoded by ABO. Closed in the default model.
- G00040 + GDP + H+ <=> GDP-L-fucose + type I B glycolipid in the cytosol. MAR00873 (EC 2.4.1.65), encoded by FUT5 or FUT6 or FUT3.
- G00038 + GDP-L-fucose => GDP + H+ + type I B glycolipid in the cytosol. MAR00866 (EC 2.4.1.69), encoded by FUT1 or FUT2.
- GDP-L-fucose + sialyl-3-paragloboside => GDP + H+ + IV3NeuAc,III3Fuc-nLc4Cer in the cytosol. MAR00878 (EC 2.4.1.152, 2.4.1.-), encoded by FUT9 or FUT7 or FUT4. Closed in the default model.
- GDP-L-fucose + paragloboside => GDP + H+ + IV2Fuc-nLc4Cer in the cytosol. MAR00883 (EC 2.4.1.69), encoded by FUT1 or FUT2. Closed in the default model.
- IV2Fuc-nLc4Cer + UDP-N-acetyl-D-galactosamine => H+ + type II A antigen + UDP in the cytosol. MAR00884 (EC 2.4.1.40), encoded by ABO. Closed in the default model.
- type II A antigen + UDP-galactose => G00057 + H+ + UDP in the cytosol. MAR00885 (EC 2.4.1.-), no gene assigned. Closed in the default model.
- G00057 + GDP-L-fucose => GDP + H+ + type III H glycolipid in the cytosol. MAR00886 (EC 2.4.1.69), encoded by FUT1 or FUT2. Closed in the default model.
- type III H glycolipid + UDP-N-acetyl-D-galactosamine => H+ + type III A glycolipid + UDP in the cytosol. MAR00887 (EC 2.4.1.40), encoded by ABO. Closed in the default model.
- GDP-L-fucose + nLc8Cer => G00084 + GDP + H+ in the cytosol. MAR00893 (EC 2.4.1.152, 2.4.1.65, 2.4.1.-), encoded by FUT5 or FUT6 or FUT3 or FUT9 or FUT4.
- G00084 + GDP-L-fucose => G00085 + GDP + H+ in the cytosol. MAR00894 (EC 2.4.1.152, 2.4.1.65, 2.4.1.-), encoded by FUT5 or FUT6 or FUT3 or FUT9 or FUT4.
- G00085 + GDP-L-fucose => G00086 + GDP + H+ in the cytosol. MAR00895 (EC 2.4.1.152, 2.4.1.65, 2.4.1.-), encoded by FUT5 or FUT6 or FUT3 or FUT9 or FUT4.
- GDP-L-fucose + nLc6Cer => GDP + H+ + VI2Fuc-nLc6 in the cytosol. MAR00898 (EC 2.4.1.69), encoded by FUT1 or FUT2. Closed in the default model.
- GDP-L-fucose + VI2Fuc-nLc6 => G00081 + GDP + H+ in the cytosol. MAR00899 (EC 2.4.1.152, 2.4.1.65, 2.4.1.-), encoded by FUT5 or FUT6 or FUT3 or FUT9 or FUT4. Closed in the default model.
- G00081 + GDP-L-fucose => G00082 + GDP + H+ in the cytosol. MAR00900 (EC 2.4.1.152, 2.4.1.65, 2.4.1.-), encoded by FUT5 or FUT6 or FUT3 or FUT9 or FUT4. Closed in the default model.
- UDP-galactose + VI2Fuc-nLc6 => G00083 + H+ + UDP in the cytosol. MAR00901 (EC 2.4.1.37), encoded by ABO. Closed in the default model.
- UDP-N-acetyl-D-galactosamine + VI2Fuc-nLc6 => G00072 + H+ + UDP in the cytosol. MAR00902 (EC 2.4.1.40), encoded by ABO. Closed in the default model.
- G00072 + UDP-galactose => G00073 + H+ + UDP in the cytosol. MAR00903 (EC 2.4.1.-), no gene assigned. Closed in the default model.
- G00073 + GDP-L-fucose => G00074 + GDP + H+ in the cytosol. MAR00904 (EC 2.4.1.69), encoded by FUT1 or FUT2. Closed in the default model.
- G00074 + UDP-N-acetyl-D-galactosamine => H+ + type IIIAb + UDP in the cytosol. MAR00905 (EC 2.4.1.40), encoded by ABO. Closed in the default model.
- GDP-L-fucose + iso-nLc8Cer => GDP + H+ + monofucosyllactoisooctaosylceramide in the cytosol. MAR00908 (EC 2.4.1.69), encoded by FUT1 or FUT2.
- GDP-L-fucose + monofucosyllactoisooctaosylceramide => G00079 + GDP + H+ in the cytosol. MAR00909 (EC 2.4.1.69), encoded by FUT1 or FUT2.
- GDP-L-fucose + nLc6Cer => GDP + H+ + III3Fuc-nLc6Cer in the cytosol. MAR00911 (EC 2.4.1.152, 2.4.1.65, 2.4.1.-), encoded by FUT5 or FUT6 or FUT3 or FUT9 or FUT4. Closed in the default model.
- lc4Cer + UDP-galactose => G00038 + H+ + UDP in the cytosol. MAR00865 (EC 2.4.1.87), encoded by GBGT1.
- lc3Cer + UDP-galactose => H+ + paragloboside + UDP in the cytosol. MAR00875 (EC 2.4.1.-), encoded by B4GALT1 or B4GALT2 or B4GALT4 or B4GALT3. Closed in the default model.
- CMP-N-acetylneuraminate + paragloboside => CMP + H+ + sialyl-3-paragloboside in the cytosol. MAR00876 (EC 2.4.99.10), encoded by ST3GAL6. Closed in the default model.
- CMP-N-acetylneuraminate + sialyl-3-paragloboside => 3,8-LD1 + CMP + H+ in the cytosol. MAR00877 (EC 2.4.99.8), encoded by ST8SIA1. Closed in the default model.
- paragloboside + UDP-N-acetylglucosamine => H+ + nLc5Cer + UDP in the cytosol. MAR00889 (EC 2.4.1.149, 2.4.1.-), encoded by B3GNT2 or B4GAT1 or B3GNT4 or B3GNT3. Closed in the default model.
- nLc5Cer + UDP-galactose => H+ + nLc6Cer + UDP in the cytosol. MAR00890 (EC 2.4.1.-), encoded by B4GALT1 or B4GALT2 or B4GALT4 or B4GALT3. Closed in the default model.
- nLc6Cer + UDP-N-acetylglucosamine => H+ + nLc7Cer + UDP in the cytosol. MAR00891 (EC 2.4.1.149, 2.4.1.-), encoded by B3GNT2 or B4GAT1 or B3GNT4 or B3GNT3.
- nLc7Cer + UDP-galactose => H+ + nLc8Cer + UDP in the cytosol. MAR00892 (EC 2.4.1.-), encoded by B3GNT3.
- nLc6Cer + UDP-N-acetylglucosamine => G00077 + H+ + UDP in the cytosol. MAR00906 (EC 2.4.1.150), encoded by GCNT2. Closed in the default model.
- G00077 + UDP-galactose => H+ + iso-nLc8Cer + UDP in the cytosol. MAR00907 (EC 2.4.1.-), no gene assigned. Closed in the default model.
- CMP-N-acetylneuraminate + nLc6Cer => CMP + H+ + VI3NeuAc-nLc6Cer in the cytosol. MAR00910 (EC 2.4.99.10), encoded by ST3GAL6. Closed in the default model.
- sphingosine + UDP-galactose => H+ + psychosine + UDP in the cytosol. MAR00912 (EC 2.4.1.23), no gene assigned. Closed in the default model.

Subsystem: Glycosphingolipid biosynthesis-lacto and neolacto series